# Degradation of aromatic compounds - Vibrio cholerae O1 M66-2
KEGG pathway vcm01220
Organism: Vibrio cholerae O1 M66-2 (Prokaryotes > Bacteria > other Gammaproteobacteria > Vibrio)
Projected from a reference pathway through KEGG orthologs, so not all of it need apply to this organism.
Class: Pathway map

Microorganisms are known to be capable of degrading diverse chemical substances including man-made chemicals in the environment that are mostly aromatic compounds. This diagram illustrates combination patterns of reaction modules for biodegradation of aromatic compounds, consisting of three main types of ring dihydroxylation modules, followed by meta- or ortho-cleavage modules, together with an optional preprocessing module for converting methyl group to carboxyl group on the aromatic ring.

Reactions:
Acetaldehyde => Acetyl-CoA. Acetaldehyde + CoA + NAD+ <=> Acetyl-CoA + NADH + H+ (R00228, EC 1.2.1.10). Catalysed by acetaldehyde dehydrogenase / alcohol dehydrogenase: adhE (VCM66_1957).
5-Carboxymethyl-2-hydroxymuconate <=> 5-Carboxy-2-oxohept-3-enedioate (R04379, EC 5.3.3.10). Catalysed by 5-carboxymethyl-2-hydroxymuconate isomerase: VCM66_2589.
Phenol => 4-Hydroxybenzoate. 4-Hydroxybenzoate <=> Phenol + CO2 (R01238, EC 4.1.1.61). Catalysed by flavin prenyltransferase: ubiX (VCM66_2462).
1-Hydroxymethylnaphthalene => 1-Naphthaldehyde. 1-Hydroxymethylnaphthalene + NAD+ <=> 1-Naphthaldehyde + NADH + H+ (R06917, EC 1.1.1.1). Catalysed by acetaldehyde dehydrogenase / alcohol dehydrogenase: adhE.
(2-Naphthyl)methanol => 2-Naphthaldehyde. (2-Naphthyl)methanol + NAD+ <=> 2-Naphthaldehyde + NADH + H+ (R06927, EC 1.1.1.1). Catalysed by acetaldehyde dehydrogenase / alcohol dehydrogenase: adhE.
